Oxidative phosphorylation in Bordetella hinzii OH87 BAL007II
Subsystem of AGORA 1.03 Bordetella hinzii OH87 BAL007II, a genome-scale metabolic model of Bordetella hinzii OH87 BAL007II. It holds 3 reactions and 9 genes.

1. cytochrome-c oxidase (2 protons)
   2 Ferrocytochrome C + 2 proton + 0.5 O2 -> 2 Ferricytochrome c + Water  (cytosol)
   Genes: g.240068.CDS.2991 or g.240068.CDS.2860 or g.240068.CDS.2881 or (g.240068.CDS.2519 or g.240068.CDS.2766) or (g.240068.CDS.2346 or g.240068.CDS.2043) or g.240068.CDS.2190

2. cytochrome-c oxidase (H+/e- = 2), EC 1.9.3.1
   2 Ferrocytochrome C [cytosol] + 6 proton [cytosol] + 0.5 O2 [cytosol] -> 2 Ferricytochrome c [cytosol] + Water [cytosol] + 4 proton [extracellular space]
   Genes: g.240068.CDS.2991 and unknown gene and g.240068.CDS.2190 and g.240068.CDS.2881

3. Inorganic Diphosphatase, EC 3.6.1.1
   Water + Diphosphate -> proton + 2 hydrogenphosphate  (cytosol)
   Genes: g.240068.CDS.1813

Genes: g.240068.CDS.2991, g.240068.CDS.2860, g.240068.CDS.2881, g.240068.CDS.2519, g.240068.CDS.2766, g.240068.CDS.2346, g.240068.CDS.2043, g.240068.CDS.2190, g.240068.CDS.1813